# Cardiolipin Biosynthesis CL(12:0/16:1(11Z)/18:1(9Z)/20:1(13Z)) (SMP0006563, PW007361)

Organism: Saccharomyces cerevisiae
Category: Metabolite Pathway / Metabolic

## Summary
The biosynthesis of cardiolipin (CL) begins in the endoplasmic reticulum. Glycerone phosphate interacts with an NADPH resulting in the release of NADP and glycerol 3-phosphate. Glycerol 3-phosphate reacts with glycerol-3-phosphate O-acyltransferase resulting in the release of 1-acyl-sn-glycerol 3-phosphate (lysophosphatidic acid or LysoPA). The resulting compound reacts with an acyl-CoA via lysophosphatidate acyltransferase, resulting in the release of a phosphatidic acid (PA or 1,2-diacyl-sn-glycerol 3-phosphate). Phosphatidic acid is transported to the mitochondrial outer membrane. Once in, it gets transported into the mitochondrial inner membrane. The phosphatidic acid reacts with cytidine triphosphate through a phosphatidate cytidyltransferase resulting in the release of a CDP-diacylglycerol (CDP-DG). The resulting compound reacts with a glycerol 3-phosphate through a CDP-diacylglycerol-glycerol-3-phosphate 3-phosphatidyltransferase resulting in the release of cytidine monophosphate and phosphatidylglycerophosphate (PGP). PGP reacts with phosphatidylglycerophosphatase GEP4 resulting in the release of phosphatidylglycerol (PG). PG reacts with a CDP-DG through a cardiolipin synthase resulting in the release of CL and cytidine monophosphate. Cardiolipin remodelling begins with the removal of an acyl chain to form 1-monolysocardiolipin (1-MLCL) via the lipase Cld1p. This is followed by the enzyme Taz1p transferring an acyl chain from a phospholipid (e.g. phosphatidylcholine) to reform cardiolipin.

## Proteins
Glycerol-3-phosphate O-acyltransferase 2 (GPT2, P36148); Glycerol-3-phosphate O-acyltransferase 1 (SCT1, P32784); acyl-CoA:lyso-phospholipid acyltransferase (ALE1, Q08548); Probable 1-acyl-sn-glycerol-3-phosphate acyltransferase (SLC1, P33333); Lipase 4 (TGL4, P36165); Lysophosphatidic acid:oleoyl-CoA acyltransferase 1 (LOA1, Q06508); Lipase 5 (TGL5, Q12043); CDP-diacylglycerol--glycerol-3-phosphate 3-phosphatidyltransferase (PGS1, P25578); Phosphatidate cytidylyltransferase, mitochondrial (TAM41, P53230); Phosphatidylglycerophosphatase GEP4, mitochondrial (GEP4, P38812); Protein UPS1, mitochondrial (UPS1, Q05776); Mitochondrial distribution and morphology protein 34 (MDM34, P53083); Phosphatidate cytidylyltransferase (CDS1, P38221); Mitochondrial distribution and morphology protein 35 (MDM35, O60200); Maintenance of mitochondrial morphology protein 1 (MMM1, P41800); Mitochondrial distribution and morphology protein 10 (MDM10, P18409); Mitochondrial distribution and morphology protein 12 (MDM12, Q92328); Cardiolipin synthase (CMP-forming) (CRD1, Q07560); lipase Cldp1 (CENPK1137D_3078, N1P9W4); transacylase Taz1p (CENPK1137D_1833, N1NWI7)

## Metabolites
(2E)-Hexadecenoyl-CoA; 1-MLCL(0:0/16:0/16:0/16:0); 1-palmitoylglycerol 3-phosphate; 2-MLCL(16:0/16:0/16:0/0:0); CDP-DG(12:0/16:1(11Z)); CDP-DG(18:1(9Z)/20:1(13Z)); CL(12:0/16:1(11Z)/18:1(9Z)/20:1(13Z)); Coenzyme A; Cytidine monophosphate; Cytidine triphosphate; Glycerol 3-phosphate; Glycerone phosphate; Hydrogen Ion; NADP; NADPH; PA(12:0/16:1(11Z)); PG(16:0/16:0); PGP(16:0/16:0); Palmityl-CoA; Phosphate; Pyrophosphate; Water

## Reactions
1. Hydrogen Ion + Glycerone phosphate + NADPH => NADP + Glycerol 3-phosphate
2. (2E)-Hexadecenoyl-CoA + Glycerol 3-phosphate => Coenzyme A + 1-palmitoylglycerol 3-phosphate; catalysed by Glycerol-3-phosphate O-acyltransferase (GPT2, SCT1)
3. Palmityl-CoA + 1-palmitoylglycerol 3-phosphate => Coenzyme A + PA(12:0/16:1(11Z)); catalysed by oleoyl-CoA: lysophosphatidate acyltransferase (LOA1, ALE1, TGL4, SLC1, TGL5)
4. Transport: PA(12:0/16:1(11Z)) [Mitochondrial Outer Membrane] => PA(12:0/16:1(11Z)) [Inner Membrane]; transporter: Ups1/Mdm35p heterodimer (UPS1, MDM35)
5. Transport: PA(12:0/16:1(11Z)) [Endoplasmic Reticulum] => PA(12:0/16:1(11Z)) [Mitochondrial Outer Membrane]; transporter: ERMES COMPLEX (MMM1, MDM12, MDM10, MDM34)
6. Cytidine triphosphate + Hydrogen Ion + PA(12:0/16:1(11Z)) => Pyrophosphate + CDP-DG(12:0/16:1(11Z)); catalysed by Phosphatidate cytidylyltransferase (CDS1, TAM41); EC 2.7.7.41
7. Glycerol 3-phosphate + CDP-DG(12:0/16:1(11Z)) => Cytidine monophosphate + PGP(16:0/16:0) + Hydrogen Ion; catalysed by CDP-diacylglycerol--glycerol-3-phosphate 3-phosphatidyltransferase (PGS1); EC 2.7.8.5
8. Water + PGP(16:0/16:0) => PG(16:0/16:0) + Phosphate; catalysed by Phosphatidylglycerophosphatase GEP4, mitochondrial (GEP4); EC 3.1.3.27
9. CDP-DG(18:1(9Z)/20:1(13Z)) + PG(16:0/16:0) => Cytidine monophosphate + Hydrogen Ion + CL(12:0/16:1(11Z)/18:1(9Z)/20:1(13Z)); catalysed by Cardiolipin synthase (CMP-forming) (CRD1); EC 2.7.8.41
10. CL(12:0/16:1(11Z)/18:1(9Z)/20:1(13Z)) => CL(12:0/16:1(11Z)/18:1(9Z)/20:1(13Z)) (the change is not specified)
11. CL(12:0/16:1(11Z)/18:1(9Z)/20:1(13Z)) => 1-MLCL(0:0/16:0/16:0/16:0); catalysed by lipase Cldp1 (CENPK1137D_3078)
12. 1-MLCL(0:0/16:0/16:0/16:0) => 2-MLCL(16:0/16:0/16:0/0:0)
13. 2-MLCL(16:0/16:0/16:0/0:0) => 2-MLCL(16:0/16:0/16:0/0:0) (the change is not specified)
14. 2-MLCL(16:0/16:0/16:0/0:0) => CL(12:0/16:1(11Z)/18:1(9Z)/20:1(13Z)); catalysed by transacylase Taz1p (CENPK1137D_1833)

## References
PMID 8196651, PMID 7961476, PMID 15210723, PMID 7476212, PMID 8789261, PMID 9169874, PMID 11544256, PMID 8196765, PMID 24374639, PMID 7608137, PMID 1332308, PMID 8972579, PMID 8203164